Organism: Bos taurus
Category: Metabolite Pathway / Metabolic
Propagated by homology from SMP0025776

## Description
A triglyceride (TG, triacylglycerol, TAG, or triacylglyceride) is an ester derived from glycerol and three fatty acids. Triglycerides are the main constituents of body fat in humans and other animals, as well as vegetable fat. They are also present in the blood to enable the bidirectional transference of adipose fat and blood glucose from the liver, and are a major component of human skin oils. (Wikipedia) De novo biosynthesis of triglycerides is also known as the phosphatidic acid pathway, and it is mainly associated with the liver and adipose tissue. All membrane-localized enzymes are coloured dark green in the image. First, dihydroxyacetone phosphate (or glycerone phosphate) from glycolysis is used by the cytosolic enzyme glycerol-3-phosphate dehydrogenase [NAD(+)] to synthesize sn-glycerol 3-phosphate. Second, the mitochondrial outer membrane enzyme glycerol-3-phosphate acyltransferase esterifies an acyl-group to the sn-1 position of sn-glycerol 3-phosphate to form 1-acyl-sn-glycerol 3-phosphate (lysophosphatidic acid or LPA). The next three steps are localized to the endoplasmic reticulum membrane. The enzyme 1-acyl-sn-glycerol-3-phosphate acyltransferase converts LPA into phosphatidic acid (1,2-diacyl-sn-glycerol 3-phosphate) by esterifying an acyl-group to the sn-2 position of the glycerol backbone. Next, magnesium-dependent phosphatidate phosphatase catalyzes the conversion of phosphatidic acid into diacylglycerol. Last, the enzyme diacylglycerol O-acyltransferase synthesizes triacylglycerol from diacylglycerol and a fatty acyl-CoA.

## Proteins
Glycerol-3-phosphate dehydrogenase [NAD(+)], cytoplasmic (GPD1, Q5EA88)

## Metabolites
Clupanodonoyl-CoA; Coenzyme A; DG(18:4(6Z,9Z,12Z,15Z)/15:0/0:0); Dihydroxyacetone phosphate; Glycerol 3-phosphate; Hydrogen Ion; LysoPA(18:4(6Z,9Z,12Z,15Z)/0:0); NAD; NADH; PA(18:4(6Z,9Z,12Z,15Z)/15:0); Pentadecanoyl-CoA; Phosphate; Stearidonoyl-CoA; TG(18:4(6Z,9Z,12Z,15Z)/15:0/22:5(7Z,10Z,13Z,16Z,19Z)); Water

## Reactions among these elements
1. Dihydroxyacetone phosphate + NADH => Glycerol 3-phosphate + NAD; catalyst: Glycerol-3-phosphate dehydrogenase [NAD(+)], cytoplasmic (GPD1)
2. Stearidonoyl-CoA + Glycerol 3-phosphate => Coenzyme A + LysoPA(18:4(6Z,9Z,12Z,15Z)/0:0); catalyst: Glycerol-3-phosphate acyltransferase (GNPAT)
3. LysoPA(18:4(6Z,9Z,12Z,15Z)/0:0) + Pentadecanoyl-CoA => Coenzyme A + PA(18:4(6Z,9Z,12Z,15Z)/15:0); catalyst: 1-Acyl-sn-glycerol-3-phosphate acyltransferase
4. PA(18:4(6Z,9Z,12Z,15Z)/15:0) + Water => DG(18:4(6Z,9Z,12Z,15Z)/15:0/0:0) + Phosphate; catalyst: Phosphatidate phosphatase
5. DG(18:4(6Z,9Z,12Z,15Z)/15:0/0:0) + Clupanodonoyl-CoA => TG(18:4(6Z,9Z,12Z,15Z)/15:0/22:5(7Z,10Z,13Z,16Z,19Z)) + Coenzyme A; catalyst: Diacylglycerol O-acyltransferase

## References
PMID 16305752, PMID 16276094, PMID 11860120, PMID 19393038, PMID 11827942, PMID 12077321

Pathway: De Novo Triacylglycerol Biosynthesis TG(18:4(6Z,9Z,12Z,15Z)/15:0/22:5(7Z,10Z,13Z,16Z,19Z)) (SMP0157955, PW159624)